AGORA 1.03 Bacteroides ovatus ATCC 8483: Tryptophan metabolism
Organism: Bacteroides ovatus ATCC 8483
10 reactions and 9 genes.

1. anthranilate synthase (ANS), EC 4.1.3.27
   chorismate + L-glutamine -> anthranilate + L-glutamate(1-) + proton + pyruvate  (cytosol)
   Genes: 411476.11.peg.3217 and 411476.11.peg.3218

2. anthranilate phosphoribosyltransferase (ANPRT), EC 2.4.2.18
   anthranilate + 5-Phospho-alpha-D-ribose 1-diphosphate -> Diphosphate + N-(5-Phospho-D-ribosyl)anthranilate  (cytosol)
   Genes: 411476.11.peg.3219

3. phosphoribosylanthranilate isomerase (PRAI), EC 5.3.1.24
   N-(5-Phospho-D-ribosyl)anthranilate <-> 1-(2-Carboxyphenylamino)-1-deoxy-D-ribulose 5-phosphate  (cytosol)
   Genes: 411476.11.peg.3221

4. indole-3-glycerol-phosphate synthase (IGPS), EC 4.1.1.48
   1-(2-Carboxyphenylamino)-1-deoxy-D-ribulose 5-phosphate + proton -> C-(3-Indolyl)-glycerol 3-phosphate + carbon dioxide + Water  (cytosol)
   Genes: 411476.11.peg.3220

5. tryptophan synthase (indoleglycerol phosphate) (TRPS1), EC 4.2.1.20
   C-(3-Indolyl)-glycerol 3-phosphate + L-serine -> Glyceraldehyde 3-phosphate + Water + L-tryptophan  (cytosol)
   Genes: 411476.11.peg.3216

6. Tryptophanase (L-tryptophan) irreversible (TRPAS2i)
   Water + L-tryptophan -> Indole + Ammonium + pyruvate  (cytosol)
   Genes: 411476.11.peg.3598

7. tryptophan synthase (indole) (TRPS2), EC 4.2.1.122, 4.2.1.20
   Indole + L-serine -> Water + L-tryptophan  (cytosol)
   Genes: 411476.11.peg.3216

8. tryptophan transaminase (TRPTA), EC 2.6.1.27
   2-Oxoglutarate + L-tryptophan <-> L-glutamate(1-) + Indolepyruvate  (cytosol)
   Genes: 411476.11.peg.1120 or 411476.11.peg.2146

9. tryptophan synthase (indoleglycerol phosphate) (TRPS3), EC 4.1.2.8, 4.2.1.20
   C-(3-Indolyl)-glycerol 3-phosphate -> Glyceraldehyde 3-phosphate + Indole  (cytosol)
   Genes: 411476.11.peg.3216

10. anthranilate synthase 2 (ANS2), EC 4.1.3.27
   chorismate + Ammonium -> anthranilate + Water + proton + pyruvate  (cytosol)
   Genes: 411476.11.peg.3217 and 411476.11.peg.3218

Genes: 411476.11.peg.3219, 411476.11.peg.3217, 411476.11.peg.3218, 411476.11.peg.3220, 411476.11.peg.3221, 411476.11.peg.3598, 411476.11.peg.3216, 411476.11.peg.1120, 411476.11.peg.2146